Folate metabolism in Streptococcus pneumoniae 2090008
Subsystem of AGORA2 Streptococcus pneumoniae 2090008, a genome-scale metabolic model of Streptococcus pneumoniae 2090008, version 2.01. It holds 23 reactions and 17 genes.

reaction | equation | compartment | EC | gene rule | PMID
ADCS: 4-amino-4-deoxychorismate synthase | chorismate + L-glutamine => 4-amino-4-deoxychorismate + L-glutamate | cytosol | 2.6.1.85 | 914148.3.1816_21.peg or 914148.3.681_22.peg | -
ADCL: 4-aminobenzoate synthase | 4-amino-4-deoxychorismate => 4-Aminobenzoate + H+ + Pyruvate | cytosol | 4.1.3.38 | 914148.3.681_22.peg | -
DHPS: dihydropteroate synthase | 2-Amino-4-hydroxy-6-hydroxymethyl-7,8-dihydropteridine + 4-Aminobenzoate => Dihydropteroate + H2O | cytosol | 2.5.1.15 | AMCSP20_RS05275 | -
DHFS: dihydrofolate synthase | ATP + Dihydropteroate + L-glutamate => ADP + 7,8-Dihydrofolate + H+ + phosphate | cytosol | 6.3.2.12 | 914148.3.176_11_19.peg or 914148.3.320_11_19.peg | -
DHFOR2: dihydrofolate reductase | 7,8-Dihydrofolate + NADP+ <=> Folate + NADPH | cytosol | 1.5.1.3 | AMCSP20_RS10995 | -
DHFR: Dihydrofolate Reductase | 7,8-Dihydrofolate + H+ + NADPH <=> NADP+ + 5,6,7,8-Tetrahydrofolate | cytosol | 1.5.1.3 | 914148.3.1587_12.peg | -
FPGS_tm: TetrahydrofolateL-glutamate gamma-ligase (ADP-forming) | ATP + L-glutamate + 5,6,7,8-Tetrahydrofolate => ADP + H+ + phosphate + Tetrahydrofolyl-[Glu](2) | cytosol | 6.3.2.17 | 914148.3.176_11_19.peg or 914148.3.320_11_19.peg | -
FTHFL: Formate-Tetrahydrofolate Ligase | ATP + Formate + 5,6,7,8-Tetrahydrofolate => 10-Formyltetrahydrofolate + ADP + phosphate | cytosol | 6.3.2.17 | AMCSP20_RS09495 | -
FPGS7: Folylpolyglutamate Synthetase (10Fthf) | 10-Formyltetrahydrofolate + ATP + 4 L-glutamate => 10-formyltetrahydrofolate-[Glu](5) + ADP + 3 H2O + H+ + phosphate | cytosol | 6.3.2.17 | (AMCSP20_RS05280 or AMCSP20_RS04630) and (AMCSP20_RS05280 or AMCSP20_RS04630) | -
MTHFC: Methenyltetrahydrofolate Cyclohydrolase | H2O + 5,10-Methenyltetrahydrofolate <=> 10-Formyltetrahydrofolate + H+ | cytosol | 3.5.4.9 | AMCSP20_RS09495 or (AMCSP20_RS07570 and AMCSP20_RS07570) | -
FOLD3: dihydropteroate synthase | 2-Amino-4-hydroxy-6-hydroxymethyl-7,8-dihydropteridine diphosphate + 4-Aminobenzoate => Dihydropteroate + Diphosphate | cytosol | 2.5.1.15 | 914148.3.319.peg | -
DAPMDH: Meso-diaminopimelate D-dehydrogenase | meso-2,6-Diaminoheptanedioate + H2O + NADP+ <=> H+ + L-2-Amino-6-oxopimelate + NADPH + Ammonium | cytosol | 1.4.1.16 | 914148.3.2035.peg | -
DNTPPA: Dihydroneopterin triphosphate pyrophosphatase | 7,8-dihydroneopterin 3-triphosphate(4-) + H2O => Dihydroneopterin monophosphate + H+ + Diphosphate | cytosol | 3.6.1.- | - | -
DNMPPA: Dihydroneopterin monophosphate dephosphorylase | Dihydroneopterin monophosphate + H2O => Dihydroneopterin + phosphate | cytosol | 3.6.1.- | - | -
DHNPA: dihydroneopterin aldolase | Dihydroneopterin => 2-Amino-4-hydroxy-6-hydroxymethyl-7,8-dihydropteridine + glycolaldehyde | cytosol | 4.1.2.25 | 914148.3.322_7.peg | -
HPPK: 2-amino-4-hydroxy-6-hydroxymethyldihydropteridine diphosphokinase | 2-Amino-4-hydroxy-6-hydroxymethyl-7,8-dihydropteridine + ATP => 2-Amino-4-hydroxy-6-hydroxymethyl-7,8-dihydropteridine diphosphate + AMP + H+ | cytosol | 2.7.6.3 | 914148.3.322_7.peg | -
FTHFCL: 5-Formethyltetrahydrofolate Cyclo-Ligase | 5-formyltetrahydrofolate(2-) + ATP => ADP + 5,10-Methenyltetrahydrofolate + phosphate | cytosol | 6.3.3.2 | AMCSP20_RS13775 | -
MTHFD: Methylenetetrahydrofolate Dehydrogenase (NADP) | 5,10-Methylenetetrahydrofolate + NADP+ <=> 5,10-Methenyltetrahydrofolate + NADPH | cytosol | 1.5.1.5 | AMCSP20_RS07570 and AMCSP20_RS07570 | -
METFR: methylenetetrahydrofolate reductase NADPH2 | 5-Methyltetrahydrofolate + NADP+ <=> 2 H+ + 5,10-Methylenetetrahydrofolate + NADPH | cytosol | 1.5.1.20 | AMCSP20_RS06540 | -
r0120: GTP 7, 8-8, 9-Dihydrolase | GTP + H2O => Formamidopyrimidine nucleoside triphosphate | cytosol | 3.5.4.16 | AMCSP20_RS05285 | -
r0775: Formamidopyrimidine Nucleoside Triphosphate 7, 8-8, 9-Dihydrolase | Formamidopyrimidine nucleoside triphosphate + H2O => 2,5-Diaminopyrimidine nucleoside triphosphate + Formate + H+ | cytosol | 3.5.4.16 | AMCSP20_RS05285 | -
r0777: GTP 7, 8-8, 9-Dihydrolase | 2,5-Diaminopyrimidine nucleoside triphosphate => 2,5-Diamino-6-(5-triphosphoryl-3,4-trihydroxy-2-oxopentyl)- amino-4-oxopyrimidine | cytosol | 3.5.4.16 | AMCSP20_RS05285 | -
r0708: 2-Amino-4-Hydroxy-6- (Erythro-1, 2, 3-Trihydroxypropyl) Dihydropteridine Triphosphate 7, 8-8, 9-Dihydrolase | 7,8-dihydroneopterin 3-triphosphate(4-) + H2O => 2,5-Diamino-6-(5-triphosphoryl-3,4-trihydroxy-2-oxopentyl)- amino-4-oxopyrimidine | cytosol | 3.5.4.16 | AMCSP20_RS05285 | -